peptidoglycan maturation (meso-diaminopimelate containing) in an organism or community that the file does not name
Subsystem of GCA_001077535.2 (dienerlab/2026_strain_course), a genome-scale metabolic model of an organism or community that the file does not name. It holds 5 reactions and 4 genes.

- H2O + two linked disacharide pentapeptide murein units (uncrosslinked, middle of chain) <=> D-Alanine + two linked disacharide pentapeptide and tetrapeptide murein units (uncrosslinked, middle of chain) in the cytosol. murein D,D-carboxypeptidase (murein5p5p) (periplasm) (EC 3.4.16.4), encoded by CP011968_1_1228 or CP011968_1_2617 or CP011968_1_528 or CP011968_1_829.
- D-Alanine + two disacharide linked murein units, tetrapeptide corsslinked tetrapeptide (A2pm->D-ala) (middle of chain) => H2O + two disacharide linked murein units, pentapeptide crosslinked tetrapeptide (A2pm->D-ala) (middle of chain) in the cytosol. murein D,D-carboxypeptidase (murein5px4p) (periplasm) (EC 3.4.16.4), encoded by CP011968_1_1228 or CP011968_1_2617 or CP011968_1_528 or CP011968_1_829.
- D-Alanine + three disacharide linked murein units (tetrapeptide crosslinked tetrapeptide (A2pm->D-ala) & tetrapeptide corsslinked tetrapeptide (A2pm->D-ala)) (middle of chain) => H2O + three disacharide linked murein units (pentapeptide crosslinked tetrapeptide (A2pm->D-ala) tetrapeptide corsslinked tetrapeptide (A2pm->D-ala)) (middle of chain) in the cytosol. murein D,D-carboxypeptidase (murein5px4px4p) (periplasm) (EC 3.4.16.4), encoded by CP011968_1_1228 or CP011968_1_2617 or CP011968_1_528 or CP011968_1_829.
- H2O + two linked disacharide pentapeptide and tetrapeptide murein units (uncrosslinked, middle of chain) <=> D-Alanine + two linked disacharide tetrapeptide murein units (uncrosslinked, middle of chain) in the cytosol. murein D,D-carboxypeptidase (murein5p4p) (periplasm) (EC 3.4.16.4), encoded by CP011968_1_1228 or CP011968_1_2617 or CP011968_1_528 or CP011968_1_829.
- H2O + two linked disacharide pentapeptide and tripeptide murein units (uncrosslinked, middle of chain) <=> D-Alanine + two linked disacharide tetrapeptide and tripeptide murein units (uncrosslinked, middle of chain) in the cytosol. murein D,D-carboxypeptidase (murein5p3p) (periplasm) (EC 3.4.16.4), encoded by CP011968_1_1228 or CP011968_1_2617 or CP011968_1_528 or CP011968_1_829.